Cardiolipin Biosynthesis CL(12:0/i-12:0/14:0/i-16:0) (PW194366)

Organism: Homo sapiens
Category: Metabolic

Summary:
Cardiolipin (CL) is an important component of the inner mitochondrial membrane where it constitutes about 20% of the total lipid composition. It is essential for the optimal function of numerous enzymes that are involved in mitochondrial energy metabolism (Wikipedia). Cardiolipin biosynthesis occurs mainly in the mitochondria, but there also exists an alternative synthesis route for CDP-diacylglycerol that takes place in the endoplasmic reticulum. This second route may supplement this pathway. All membrane-localized enzymes are coloured dark green in the image. First, dihydroxyacetone phosphate (or glycerone phosphate) from glycolysis is used by the cytosolic enzyme glycerol-3-phosphate dehydrogenase [NAD(+)] to synthesize sn-glycerol 3-phosphate. Second, the mitochondrial outer membrane enzyme glycerol-3-phosphate acyltransferase esterifies an acyl-group to the sn-1 position of sn-glycerol 3-phosphate to form 1-acyl-sn-glycerol 3-phosphate (lysophosphatidic acid or LPA). Third, the enzyme 1-acyl-sn-glycerol-3-phosphate acyltransferase converts LPA into phosphatidic acid (PA or 1,2-diacyl-sn-glycerol 3-phosphate) by esterifying an acyl-group to the sn-2 position of the glycerol backbone. PA is then transferred to the inner mitochondrial membrane to continue cardiolipin synthesis. Fourth, magnesium-dependent phosphatidate cytidylyltransferase catalyzes the conversion of PA into CDP-diacylglycerol. Fifth, CDP-diacylglycerol--glycerol-3-phosphate 3-phosphatidyltransferase synthesizes phosphatidylglycerophosphate (PGP). Sixth, phosphatidylglycerophosphatase and protein-tyrosine phosphatase dephosphorylates PGP to form phosphatidylglycerol (PG). Last, cardiolipin synthase catalyzes the synthesis of cardiolipin by transferring a phosphatidyl group from a second CDP-diacylglycerol to PG. It requires a divalent metal cation cofactor.

Proteins:
Glycerol-3-phosphate dehydrogenase [NAD(+)], cytoplasmic (GPD1, P21695); 1-Acyl-sn-glycerol-3-phosphate acyltransferase epsilon (AGPAT5, Q9NUQ2); Phosphatidate cytidylyltransferase 2 (CDS2, O95674); CDP-diacylglycerol--glycerol-3-phosphate 3-phosphatidyltransferase, mitochondrial (PGS1, Q32NB8); Phosphatidylglycerophosphatase and protein-tyrosine phosphatase 1 (PTPMT1, Q8WUK0); Cardiolipin synthase (CRLS1, Q9UJA2); Glycerol-3-phosphate acyltransferase

Genes in the diagram:
GPAM

Metabolites:
Coenzyme A; Cytidine monophosphate; Cytidine triphosphate; Dihydroxyacetone phosphate; Glycerol 3-phosphate; Hydrogen Ion; Isododecanoyl-CoA; Lauroyl-CoA; LysoPA(12:0/0:0); NAD; NADH; PG(16:0/16:0); Phosphate; Pyrophosphate; Water

Reactions among these elements:
1. Dihydroxyacetone phosphate + NADH => Glycerol 3-phosphate + NAD; catalysed by Glycerol-3-phosphate dehydrogenase [NAD(+)], cytoplasmic (GPD1)
2. Lauroyl-CoA + Glycerol 3-phosphate => Coenzyme A + LysoPA(12:0/0:0); catalysed by Glycerol-3-phosphate acyltransferase (GPAM), glycerol-3-phosphate acyltransferase

References:
PMID 16678169, PMID 21173190, PMID 22409430, PMID 18238778, PMID 16460752